Cardiolipin Biosynthesis CL(12:0/a-15:0/i-17:0/a-25:0) (SMP0266712)

Organism: Mus musculus
Category: Metabolite Pathway / Metabolic

Description:
Cardiolipin (CL) is an important component of the inner mitochondrial membrane where it constitutes about 20% of the total lipid composition. It is essential for the optimal function of numerous enzymes that are involved in mitochondrial energy metabolism (Wikipedia). Cardiolipin biosynthesis occurs mainly in the mitochondria, but there also exists an alternative synthesis route for CDP-diacylglycerol that takes place in the endoplasmic reticulum. This second route may supplement this pathway. All membrane-localized enzymes are coloured dark green in the image. First, dihydroxyacetone phosphate (or glycerone phosphate) from glycolysis is used by the cytosolic enzyme glycerol-3-phosphate dehydrogenase [NAD(+)] to synthesize sn-glycerol 3-phosphate. Second, the mitochondrial outer membrane enzyme glycerol-3-phosphate acyltransferase esterifies an acyl-group to the sn-1 position of sn-glycerol 3-phosphate to form 1-acyl-sn-glycerol 3-phosphate (lysophosphatidic acid or LPA). Third, the enzyme 1-acyl-sn-glycerol-3-phosphate acyltransferase converts LPA into phosphatidic acid (PA or 1,2-diacyl-sn-glycerol 3-phosphate) by esterifying an acyl-group to the sn-2 position of the glycerol backbone. PA is then transferred to the inner mitochondrial membrane to continue cardiolipin synthesis. Fourth, magnesium-dependent phosphatidate cytidylyltransferase catalyzes the conversion of PA into CDP-diacylglycerol. Fifth, CDP-diacylglycerol--glycerol-3-phosphate 3-phosphatidyltransferase synthesizes phosphatidylglycerophosphate (PGP). Sixth, phosphatidylglycerophosphatase and protein-tyrosine phosphatase dephosphorylates PGP to form phosphatidylglycerol (PG). Last, cardiolipin synthase catalyzes the synthesis of cardiolipin by transferring a phosphatidyl group from a second CDP-diacylglycerol to PG. It requires a divalent metal cation cofactor.

References:
PMID 3027100, PMID 3755721, PMID 3015943, PMID 1721057, PMID 16682971, PMID 16141072